A KEGG organism pathway
Organism: Campylobacter fetus subsp. testudinum pet-3 (Prokaryotes > Bacteria > Campylobacterota > Campylobacter)
Derived from the reference map by orthology, which does not show that the pathway is active here.

## Reactions
Malonyl-CoA + Acyl-carrier protein => Malonyl-[acyl-carrier protein]. Malonyl-CoA + Acyl-carrier protein <=> CoA + Malonyl-[acyl-carrier protein] (R01626, EC 2.3.1.39). Catalysed by [acyl-carrier-protein] S-malonyltransferase: CR44_07480.
Apo-[acyl-carrier protein] => Acyl-carrier protein. CoA + Apo-[acyl-carrier protein] <=> Adenosine 3',5'-bisphosphate + Acyl-carrier protein (R01625, EC 2.7.8.7). Catalysed by holo-[acyl-carrier protein] synthase: CR44_04650.

## Other genes on the map
CR44_06710: acyl carrier protein [K02078]

Name of this pathway: Mycolic acid biosynthesis - Campylobacter fetus subsp. testudinum pet-3
KEGG pathway cfp00074
Class: Metabolism > Lipid metabolism
